A KEGG organism pathway
Organism: Caulobacter sp. FWC26 (Prokaryotes > Bacteria > Alphaproteobacteria > Caulobacter)
The steps and any description are KEGG's general ones. This genome's genes are matched to them by orthology.
Only part of this genome's gene assignments is listed here.

[Reactions]
1-Carboxybiuret => Urea-1,3-dicarboxylate. 1-Carboxybiuret + H2O <=> Urea-1,3-dicarboxylate + Ammonia (R12333, EC 3.5.1.131). Catalysed by 1-carboxybiuret hydrolase: CSW63_07655.

This pathway is Atrazine degradation - Caulobacter sp. FWC26.
KEGG pathway cauf00791
Class: Metabolism > Xenobiotics biodegradation and metabolism
